One subsystem of iCTH775 (maranasgroup/iCTH669), a genome-scale metabolic model of an organism or community that the file does not name: 8 reactions and 7 genes.
The model file names no subsystems; reactions are grouped by the subsystem or pathway that their identifiers have in BiGG, VMH, KEGG or MetaCyc, so a group may be only a fragment of its pathway.

- CoA_c + Pyruvate_c → Acetyl CoA c + Formate_c in the cytosol. Pyruvate formate lyase (EC 2.3.1.54), encoded by Clo1313_1717. Rhea 11844, 11845, 11846, 11847; KEGG R00212; MetaNetX MNXR4175.
- Acetyl CoA c + H plus c + NADH_c → Acetaldehyde_c + CoA_c + NAD_c in the cytosol. Acetaldehyde dehydrogenase (acetylating), NADH-using (EC 1.2.1.10), encoded by Clo1313_1798. Rhea 23288, 23289, 23290, 23291; KEGG R00228; MetaNetX MNXR353.
- Acetaldehyde_c + H plus c + NADH_c → Ethanol_c + NAD_c in the cytosol. Alcohol dehydrogenase (ethanol), NADH-using (EC 1.1.1.1, 1.1.1.71), encoded by Cthe_0423. Rhea 25290, 25291, 25292, 25293; KEGG R00754; MetaNetX MNXR648.
- Acetyl CoA c + Phosphate_c ⇌ Acetylphosphate_c + CoA_c in the cytosol. Phosphotransacetylase (EC 2.3.1.8), encoded by Clo1313_1185. Rhea 19521, 19522, 19523, 19524; KEGG R00230; MetaNetX MNXR4502.
- Acetylphosphate_c + ADP_c ⇌ Acetate_c + ATP_c in the cytosol. Acetate kinase (EC 2.7.2.1, 2.7.2.15), encoded by Cthe_1028. Rhea 11352, 11353, 11354, 11355; KEGG R00315; MetaNetX MNXR390.
- Acetate_c + ATP_c + CoA_c → Acetyl CoA c + AMP_c + PPi_c in the cytosol. Acetyl-CoA synthetase (EC 6.2.1.1), encoded by Clo1313_1686. Rhea 23176, 23177, 23178, 23179; KEGG R00235; MetaNetX MNXR453.
- Acetyl CoA c + AMP_c + H plus c → CoA_c + Acetyl adenylate c in the cytosol. acetyl adenylate:CoA acetyltransferase (EC 6.2.1.1), encoded by Clo1313_1686. KEGG R00236; MetaNetX MNXR56276. Closed in the default model.
- Acetyl adenylate c + PPi_c → Acetate_c + H plus c + ATP_c in the cytosol. ATP:acetate adenylyltransferase (EC 6.2.1.1), encoded by Cthe_0551. KEGG R00316; MetaNetX MNXR56306. Closed in the default model.

Subsystem: Pyruvate metabolism